Pathway: Fructose and mannose metabolism - Mycobacterium tuberculosis Beijing/NITR203
KEGG pathway mtj00051
Organism: Mycobacterium tuberculosis Beijing/NITR203 (Prokaryotes > Bacteria > Actinomycetota > Mycobacterium)
The steps and any description are KEGG's general ones. This genome's genes are matched to them by orthology.
Class: Metabolism > Carbohydrate metabolism

GDP-Man biosynthesis, Fru-6P => GDP-Man (module M01000, complete in this genome)
1) D-Fructose 6-phosphate <=> D-Mannose 6-phosphate. D-Mannose 6-phosphate <=> D-Fructose 6-phosphate (R00772, EC 5.3.1.8). Catalysed by mannose-6-phosphate isomerase: J112_17490.
2) D-Mannose 6-phosphate <=> D-Mannose 1-phosphate (R01818, EC 5.4.2.8). Catalysed by phosphomannomutase: J112_17770, manB (J112_17500).
3) D-Mannose 1-phosphate => GDP-mannose. GTP + D-Mannose 1-phosphate <=> Diphosphate + GDP-mannose (R00885, EC 2.7.7.13). Catalysed by mannose-1-phosphate guanylyltransferase: J112_17545.

GDP-D-Rha biosynthesis, GDP-Man => GDP-D-Rha (module M01018, complete in this genome)
1) GDP-mannose => GDP-4-dehydro-6-deoxy-D-mannose. GDP-mannose <=> GDP-4-dehydro-6-deoxy-D-mannose + H2O (R00888, EC 4.2.1.47). Catalysed by GDPmannose 4,6-dehydratase: J112_08120.
2) GDP-4-dehydro-6-deoxy-D-mannose <=> GDP-6-deoxy-D-mannose. GDP-6-deoxy-D-mannose + NAD+ <=> GDP-4-dehydro-6-deoxy-D-mannose + NADH + H+ (R03397, EC 1.1.1.281). Catalysed by GDP-4-dehydro-6-deoxy-D-mannose reductase: J112_00620. Alternatively: GDP-6-deoxy-D-mannose + NADP+ <=> GDP-4-dehydro-6-deoxy-D-mannose + NADPH + H+ (R03399, EC 1.1.1.281). Catalysed by GDP-4-dehydro-6-deoxy-D-mannose reductase: J112_00620.

Further reactions
* GDP-4-dehydro-6-deoxy-D-mannose => GDP-L-fucose. GDP-L-fucose + NADP+ <=> GDP-4-dehydro-6-deoxy-D-mannose + NADPH + H+ (R05692, EC 1.1.1.271). Catalysed by GDP-L-fucose synthase: J112_08125.
* D-Fructose 6-phosphate => D-Fructose 1,6-bisphosphate. ATP + D-Fructose 6-phosphate <=> ADP + D-Fructose 1,6-bisphosphate (R00756, EC 2.7.1.11). Catalysed by 6-phosphofructokinase 2: J112_10860; ATP-dependent phosphofructokinase / diphosphate-dependent phosphofructokinase: J112_16115.
* D-Fructose 1,6-bisphosphate => D-Fructose 6-phosphate. D-Fructose 1,6-bisphosphate + H2O <=> D-Fructose 6-phosphate + Orthophosphate (R00762, EC 3.1.3.11). Catalysed by fructose-1,6-bisphosphatase II: glpX (J112_05935).
* D-Fructose 6-phosphate <=> D-Fructose 1,6-bisphosphate. Diphosphate + D-Fructose 6-phosphate <=> Orthophosphate + D-Fructose 1,6-bisphosphate (R00764, EC 2.7.1.90). Catalysed by ATP-dependent phosphofructokinase / diphosphate-dependent phosphofructokinase: J112_16115.
* D-Fructose 1,6-bisphosphate <=> D-Glyceraldehyde 3-phosphate. D-Fructose 1,6-bisphosphate <=> Glycerone phosphate + D-Glyceraldehyde 3-phosphate (R01068, EC 4.1.2.13). Catalysed by fructose-bisphosphate aldolase, class II: J112_01950.
* D-Glyceraldehyde 3-phosphate <=> Glycerone phosphate (R01015, EC 5.3.1.1). Catalysed by triosephosphate isomerase (TIM): tpiA (J112_07730).
* D-Fructose 1-phosphate <=> Glycerone phosphate + D-Glyceraldehyde (R02568, EC 4.1.2.13). Catalysed by fructose-bisphosphate aldolase, class II: J112_01950.
* L-Fuculose 1-phosphate => (S)-Lactaldehyde + Glycerone phosphate. L-Fuculose 1-phosphate <=> Glycerone phosphate + (S)-Lactaldehyde (R02262, EC 4.1.2.17). Catalysed by L-fuculose-phosphate aldolase: J112_03885.
* D-Allose 6-phosphate <=> D-Allulose 6-phosphate (R09030, EC 5.3.1.6). Catalysed by ribose 5-phosphate isomerase B: J112_13225.

Modules complete in this genome
* GDP-L-Fuc biosynthesis, GDP-Man => GDP-L-Fuc (M01016)
* GDP-Man biosynthesis, Fru-6P => GDP-Man (M01000)
* GDP-D-Rha biosynthesis, GDP-Man => GDP-D-Rha (M01018)
